Nucleotide Salvage Pathway in an organism or community that the file does not name
Subsystem of iCTH669 (Wheaties91/ctherm_tsacch_coculture), a genome-scale metabolic model of an organism or community that the file does not name. It holds 69 reactions and 32 genes.
The model file names no subsystems; reactions are grouped by the subsystem or pathway that their identifiers have in BiGG, VMH, KEGG or MetaCyc, so a group may be only a fragment of its pathway.

1. Ribonucleoside triphosphate reductase  ATP (RNTR1), EC 1.17.4.2
   ATP_c + Reduced thioredoxin → dATP_c + H2O_c + Oxidized thioredoxin  (cytosol)
   Genes: GenBank_anaerobic_ribonucleoside__triphosphate_reductase_Clo1313_1580
   KEGG R02014; MetaNetX MNXR4645

2. Nucleoside triphosphate pyrophosphorylase (datp) (NTPP5), EC 3.6.1.9, 3.6.1.19
   dATP_c + H2O_c → dAMP_c + H plus c + PPi_c  (cytosol)
   Genes: GenBank_MazG_family_protein_Clo1313_0245
   Rhea 8334, 28335, 28336, 28337; MetaNetX MNXR97173

3. Deoxyadenylate kinase (DADK), EC 2.7.4.3, 2.7.4.11
   ATP_c + dAMP_c → ADP_c + dADP_c  (cytosol)
   Genes: GenBank_adenylate_kinase_Clo1313_0466
   Rhea 23100, 23101, 23102, 23103; KEGG R01547; MetaNetX MNXR55198

4. Adenylate kinase (ADK1), EC 2.7.4.3
   AMP_c + ATP_c ⇌ 2 ADP_c  (cytosol)
   Genes: GenBank_adenylate_kinase_Clo1313_0466
   Rhea 12973, 12974, 12975, 12976; KEGG R00127; MetaNetX MNXR479

5. Nucleoside-diphosphate kinase (ATP:UDP) (NDPK2), EC 2.7.4.6
   ATP_c + UDP_c ⇌ ADP_c + UTP_c  (cytosol)
   Genes: GenBank_Nucleoside__diphosphate_kinase_Clo1313_1508
   Rhea 25098, 25099, 25100, 25101; KEGG R00156; MetaNetX MNXR55759

6. UMP kinase (UMPK), EC 2.7.4.4, 2.7.4.14, 2.7.4.22
   ATP_c + UMP_c ⇌ ADP_c + UDP_c  (cytosol)
   Genes: GenBank_uridylate_kinase_Clo1313_1211
   Rhea 24400, 24401, 24402, 24403; KEGG R00158; MetaNetX MNXR56029

7. Nucleoside-diphosphate kinase (ATP:GDP) (NDPK1), EC 2.7.4.6
   ATP_c + GDP_c ⇌ ADP_c + GTP_c  (cytosol)
   Genes: GenBank_Nucleoside__diphosphate_kinase_Clo1313_1508
   Rhea 27686, 27687, 27688, 27689; KEGG R00330; MetaNetX MNXR55757

8. Guanylate kinase (GMP:ATP) (GK1), EC 2.7.4.8, 2.7.4.12
   ATP_c + GMP_c ⇌ ADP_c + GDP_c  (cytosol)
   Genes: GenBank_guanylate_kinase_Clo1313_0941
   Rhea 20780, 20781, 20782, 20783; KEGG R00332; MetaNetX MNXR55568

9. Cytidylate kinase (CMP) (CYTK1), EC 2.7.4.14, 2.7.4.25
   ATP_c + CMP_c ⇌ ADP_c + CDP_c  (cytosol)
   Genes: GenBank_cytidylate_kinase_Clo1313_1512
   Rhea 11600, 11601, 11602, 11603; KEGG R00512; MetaNetX MNXR55182

10. Nucleoside-diphosphate kinase (ATP:CDP) (NDPK3), EC 2.7.4.6
   ATP_c + CDP_c ⇌ ADP_c + CTP_c  (cytosol)
   Genes: GenBank_Nucleoside__diphosphate_kinase_Clo1313_1508
   Rhea 25237, 25238, 25239, 25240; KEGG R00570; MetaNetX MNXR55760

11. Ribonucleoside diphosphate reductase  nuclear (RNDR1n), EC 1.17.4.1
   ADP_c + Reduced thioredoxin → dADP_c + H2O_c + Oxidized thioredoxin  (cytosol)
   Genes: GenBank_ribonucleoside__diphosphate_reductase,_adenosylcobalamin__dependent_Clo1313_2179
   Rhea 28034, 28035, 28036, 28037; KEGG R02017; MetaNetX MNXR55886

12. Nucleoside-diphosphate kinase (NDPK8), EC 2.7.4.6
   ATP_c + dADP_c → ADP_c + dATP_c  (cytosol)
   Genes: GenBank_Nucleoside__diphosphate_kinase_Clo1313_1508
   Rhea 27674, 27675, 27676, 27677; KEGG R01137; MetaNetX MNXR55765

13. DTMP kinase (DTMPK), EC 2.7.4.9, 2.7.4.12
   ATP_c + dTMP_c ⇌ ADP_c + dTDP_c  (cytosol)
   Genes: GenBank_thymidylate_kinase_Clo1313_2765
   Rhea 13517, 13518, 13519, 13520; KEGG R02094; MetaNetX MNXR55303

14. Uridylate kinase (dUMP) (URIDK2r), EC 2.7.4.13, 2.7.4.4, 2.7.4.9
   ATP_c + dUMP_c ⇌ ADP_c + dUDP_c  (cytosol)
   Genes: GenBank_thymidylate_kinase_Clo1313_2765
   KEGG R02098; MetaNetX MNXR105160

15. Nucleoside-diphosphate kinase (ATP:dUDP) (NDPK6), EC 2.7.4.6
   ATP_c + dUDP_c → ADP_c + dUTP_c  (cytosol)
   Genes: GenBank_Nucleoside__diphosphate_kinase_Clo1313_1508
   Rhea 28582, 28583, 28584, 28585; KEGG R02331; MetaNetX MNXR55763

16. DUTP diphosphatase (DUTPDP), EC 3.6.1.19, 3.6.1.23
   dUTP_c + H2O_c → dUMP_c + H plus c + PPi_c  (cytosol)
   Genes: GenBank_deoxyuridine_5'__triphosphate_nucleotidohydrolase_Dut_Clo1313_2743
   Rhea 10248, 10249, 10250, 10251; KEGG R02100; MetaNetX MNXR1816

17. Thymidylate synthase (TMDS), EC 2.1.1.45
   dUMP_c + 5 10 Methylenetetrahydrofolate c → Dihydrofolate_c + dTMP_c  (cytosol)
   Genes: GenBank_thymidylate_synthase_Clo1313_1030
   Rhea 12104, 12105, 12106, 12107; KEGG R02101; MetaNetX MNXR5095

18. 5'-nucleotidase (dTMP) (NTD5), EC 3.1.3.35, 3.1.3.5, 3.1.3.89
   dTMP_c + H2O_c → Thymidine_c + Phosphate_c  (cytosol)
   Genes: GenBank_metal_dependent_phosphohydrolase_Clo1313_3022
   Rhea 11080, 11081, 11082, 11083; KEGG R01569; MetaNetX MNXR102035

19. Purine-nucleoside phosphorylase (Adenosine) (PUNP1), EC 2.4.2.1
   Adenosine_c + Phosphate_c ⇌ Adenine_c + Ribose 1 phosphate c  (cytosol)
   Genes: GenBank_protein_of_unknown_function_DUF152_Clo1313_1306 or GenBank_purine_nucleoside_phosphorylase_I,_inosine_and_guanosine__specific_Clo1313_1056 or GenBank_purine_nucleoside_phosphorylase_Clo1313_2341
   Rhea 27642, 27643, 27644, 27645; KEGG R01561; MetaNetX MNXR4522

20. Adenine phosphoribosyltransferase (ADPT), EC 2.4.2.7, 2.4.2.8
   Adenine_c + 5-Phospho-alpha-D-ribose 1-diphosphate → AMP_c + H plus c + PPi_c  (cytosol)
   Genes: GenBank_adenine_phosphoribosyltransferase_Clo1313_0908 or GenBank_hypoxanthine_phosphoribosyltransferase_Clo1313_2927
   Rhea 16609, 16610, 16611, 16612; KEGG R00190; MetaNetX MNXR54984

21. Cytidine deaminase (CYTD), EC 3.5.4.5
   Cytidine_c + H2O_c + H plus c → NH3_c + Uridine_c  (cytosol)
   Genes: GenBank_cytidine_deaminase_Clo1313_1145 or GenBank_cytidine_deaminase_Clo1313_2348
   Rhea 16069, 16070, 16071, 16072; KEGG R01878; MetaNetX MNXR1374

22. adenosine deaminase (ADA), EC 3.5.4.4
   Adenosine_c + H2O_c + H plus c ⇌ Inosine_c + NH3_c  (cytosol)
   Genes: GenBank_protein_of_unknown_function_DUF152_Clo1313_1306
   Rhea 24409, 24410; KEGG R01560; MetaNetX MNXR95432

23. Purine-nucleoside phosphorylase (Inosine) (PUNP5), EC 2.4.2.1, 2.4.2.15
   Inosine_c + Phosphate_c ⇌ HYXN_c + Ribose 1 phosphate c  (cytosol)
   Genes: GenBank_protein_of_unknown_function_DUF152_Clo1313_1306 or GenBank_purine_nucleoside_phosphorylase_I,_inosine_and_guanosine__specific_Clo1313_1056 or GenBank_purine_nucleoside_phosphorylase_Clo1313_2341
   Rhea 27642, 27643, 27644, 27645; KEGG R01863; MetaNetX MNXR4522

24. Purine-nucleoside phosphorylase (Deoxyinosine) (PUNP6), EC 2.4.2.1, 2.4.2.4
   Deoxyinosine_c + Phosphate_c ⇌ deoxyribose 1 phosphate c + HYXN_c  (cytosol)
   Genes: GenBank_protein_of_unknown_function_DUF152_Clo1313_1306 or GenBank_purine_nucleoside_phosphorylase_I,_inosine_and_guanosine__specific_Clo1313_1056 or GenBank_purine_nucleoside_phosphorylase_Clo1313_2341
   Rhea 27750, 27751, 27752, 27753; KEGG R02748; MetaNetX MNXR4527

25. Purine-nucleoside phosphorylase (Deoxyguanosine) (PUNP4), EC 2.4.2.1, 2.4.2.4
   Deoxyguanosine_c + Phosphate_c ⇌ deoxyribose 1 phosphate c + Guanine_c  (cytosol)
   Genes: GenBank_protein_of_unknown_function_DUF152_Clo1313_1306 or GenBank_purine_nucleoside_phosphorylase_I,_inosine_and_guanosine__specific_Clo1313_1056 or GenBank_purine_nucleoside_phosphorylase_Clo1313_2341
   Rhea 27738, 27739, 27740, 27741; KEGG R01969; MetaNetX MNXR4525

26. Deoxyuridine phosphorylase (DURIPP), EC 2.4.2.1, 2.4.2.4, 2.4.2.23
   Deoxyuridine_c + Phosphate_c ⇌ deoxyribose 1 phosphate c + Uracil_c  (cytosol)
   Genes: GenBank_protein_of_unknown_function_DUF152_Clo1313_1306 or GenBank_purine_nucleoside_phosphorylase_I,_inosine_and_guanosine__specific_Clo1313_1056 or GenBank_purine_nucleoside_phosphorylase_Clo1313_2341
   Rhea 22824, 22825, 22826, 22827; KEGG R02484; MetaNetX MNXR1813

27. Purine-nucleoside phosphorylase (Deoxyadenosine) (PUNP2), EC 2.4.2.1
   Deoxyadenosine_c + Phosphate_c ⇌ deoxyribose 1 phosphate c + Adenine_c  (cytosol)
   Genes: GenBank_protein_of_unknown_function_DUF152_Clo1313_1306 or GenBank_purine_nucleoside_phosphorylase_I,_inosine_and_guanosine__specific_Clo1313_1056 or GenBank_purine_nucleoside_phosphorylase_Clo1313_2341
   Rhea 27742, 27743, 27744, 27745; KEGG R02557; MetaNetX MNXR4523

28. Thymidine phosphorylase (TMDPP), EC 2.4.2.4
   Phosphate_c + Thymidine_c ⇌ deoxyribose 1 phosphate c + Thymine  (cytosol)
   Rhea 16037, 16038, 16039, 16040; KEGG R01570; MetaNetX MNXR104887

29. Uracil phosphoribosyltransferase (UPPRT), EC 2.4.2.9
   5-Phospho-alpha-D-ribose 1-diphosphate + Uracil_c → H plus c + PPi_c + UMP_c  (cytosol)
   Genes: GenBank_uracil_phosphoribosyltransferase_Clo1313_0185 or GenBank_phosphoribosyltransferase_Clo1313_1262
   Rhea 13017, 13018, 13019, 13020; KEGG R00966; MetaNetX MNXR56037

30. DCTP deaminase (DCTPD), EC 3.5.4.13
   dCTP_c + H2O_c + H plus c → dUTP_c + NH3_c  (cytosol)
   Genes: GenBank_deoxycytidine_triphosphate_deaminase_Clo1313_2239
   Rhea 22680, 22681, 22682, 22683; KEGG R02325; MetaNetX MNXR1475

31. Deoxycytidine deaminase (DCYTD), EC 3.5.4.5, 3.5.4.14
   Deoxycytidine_c + H2O_c + H plus c → Deoxyuridine_c + NH3_c  (cytosol)
   Genes: GenBank_cytidine_deaminase_Clo1313_1145 or GenBank_cytidine_deaminase_Clo1313_2348
   Rhea 13433, 13434, 13435, 13436; KEGG R02485; MetaNetX MNXR1478

32. 5'-nucleotidase (dUMP) (NTD1), EC 3.1.3.89
   dUMP_c + H2O_c ⇌ Deoxyuridine_c + Phosphate_c  (cytosol)
   Genes: GenBank_metal_dependent_phosphohydrolase_Clo1313_3022
   Rhea 29355, 29356, 29357; KEGG R02102; MetaNetX MNXR102028

33. Purine-nucleoside phosphorylase (Guanosine) (PUNP3), EC 2.4.2.1, 2.4.2.15
   Guanosine_c + Phosphate_c ⇌ Guanine_c + Ribose 1 phosphate c  (cytosol)
   Genes: GenBank_protein_of_unknown_function_DUF152_Clo1313_1306 or GenBank_purine_nucleoside_phosphorylase_I,_inosine_and_guanosine__specific_Clo1313_1056 or GenBank_purine_nucleoside_phosphorylase_Clo1313_2341
   Rhea 13233, 13234, 13235, 13236; KEGG R02147; MetaNetX MNXR4524

34. Purine-nucleoside phosphorylase (Xanthosine) (PUNP7), EC 2.4.2.1, 2.4.2.-
   Phosphate_c + Xanthosine_c ⇌ Ribose 1 phosphate c + xanthine  (cytosol)
   Genes: GenBank_protein_of_unknown_function_DUF152_Clo1313_1306 or GenBank_purine_nucleoside_phosphorylase_I,_inosine_and_guanosine__specific_Clo1313_1056 or GenBank_purine_nucleoside_phosphorylase_Clo1313_2341
   Rhea 27638, 27639, 27640, 27641; KEGG R02297; MetaNetX MNXR4528

35. Pyrimidine-nucleoside phosphorylase (uracil) (PYNP2r), EC 2.4.2.2
   Phosphate_c + Uridine_c ⇌ Ribose 1 phosphate c + Uracil_c  (cytosol)
   Genes: GenBank_pyrimidine__nucleoside_phosphorylase_Clo1313_1545
   Rhea 24388, 24389, 24390, 24391; KEGG R01876; MetaNetX MNXR103377

36. Xanthine phosphoribosyltransferase (XPPT), EC 2.4.2.8, 2.4.2.22
   5-Phospho-alpha-D-ribose 1-diphosphate + xanthine ⇌ PPi_c + xanthosin 5-phosphate (XMP) + H plus c  (cytosol)
   Genes: GenBank_hypoxanthine_phosphoribosyltransferase_Clo1313_2927
   Rhea 10800, 10801, 10802, 10803; KEGG R02142; MetaNetX MNXR105243

37. Hypoxanthine phosphoribosyltransferase (Hypoxanthine) (HXPRT), EC 2.4.2.8
   HYXN_c + 5-Phospho-alpha-D-ribose 1-diphosphate ⇌ inosine monophosphate (IMP) + PPi_c + H plus c  (cytosol)
   Genes: GenBank_hypoxanthine_phosphoribosyltransferase_Clo1313_2927
   Rhea 17973, 17974, 17975; KEGG R01132; MetaNetX MNXR100752

38. 5'-nucleotidase (UMP) (NTD2), EC 3.1.3.5
   H2O_c + UMP_c → Phosphate_c + Uridine_c  (cytosol)
   Rhea 29359, 29360, 29361, 29362; KEGG R00963; MetaNetX MNXR102032 Closed in the default model.

39. Uridine kinase  ATPUridine (URIK1), EC 2.7.1.48
   ATP_c + Uridine_c → ADP_c + H plus c + UMP_c  (cytosol)
   Genes: GenBank_TGS_domain__containing_protein_Clo1313_1891
   Rhea 16825, 16826, 16827, 16828; KEGG R00964; MetaNetX MNXR5306

40. Uridine kinase (GTP:Uridine) (URIK2), EC 2.7.1.48
   GTP_c + Uridine_c → GDP_c + H plus c + UMP_c  (cytosol)
   Genes: GenBank_TGS_domain__containing_protein_Clo1313_1891
   Rhea 27650, 27651, 27652, 27653; KEGG R00968; MetaNetX MNXR56043

41. Ribonucleoside-diphosphate reductase (GDP) (RNDR2), EC 1.17.4.1
   GDP_c + Reduced thioredoxin → dGDP_c + H2O_c + Oxidized thioredoxin  (cytosol)
   Genes: GenBank_ribonucleoside__diphosphate_reductase,_adenosylcobalamin__dependent_Clo1313_2179
   Rhea 28030, 28031, 28032, 28033; KEGG R02019; MetaNetX MNXR55888

42. Nucleoside-diphosphate kinase (ATP:dGDP) (NDPK5), EC 2.7.4.6
   ATP_c + dGDP_c → ADP_c + dGTP_c  (cytosol)
   Genes: GenBank_Nucleoside__diphosphate_kinase_Clo1313_1508
   Rhea 27690, 27691, 27692, 27693; KEGG R01857; MetaNetX MNXR55762

43. Nucleoside triphosphate pyrophosphorylase (dgtp) (NTPP1), EC 3.6.1.-, 3.6.1.19
   dGTP_c + H2O_c → dGMP_c + H plus c + PPi_c  (cytosol)
   Genes: GenBank_NUDIX_hydrolase_Clo1313_1549 or GenBank_ribosome_small_subunit__dependent_GTPase_A_Clo1313_1662 or GenBank_maf_protein_Clo1313_2144 or GenBank_ribosome_small_subunit__dependent_GTPase_A_Clo1313_2278
   Rhea 28362, 28363, 28364, 28365; KEGG R01855; MetaNetX MNXR3894

44. Deoxyguanylate kinase (dGMP:ATP) (DGK1), EC 2.7.4.8, 2.7.4.12
   ATP_c + dGMP_c → ADP_c + dGDP_c  (cytosol)
   Genes: GenBank_guanylate_kinase_Clo1313_0941
   Rhea 12697, 12698, 12699, 12700; KEGG R02090; MetaNetX MNXR55214

45. 5'-nucleotidase (dGMP) (NTD8), EC 3.1.3.5, 3.1.3.89
   dGMP_c + H2O_c → Deoxyguanosine_c + Phosphate_c  (cytosol)
   Genes: GenBank_metal_dependent_phosphohydrolase_Clo1313_3022
   Rhea 29379, 29380, 29381, 29382; KEGG R01968; MetaNetX MNXR102038

46. Nucleoside triphosphate tripolyhydrolase (NTPTP1), EC 3.1.5.1
   dGTP_c + H2O_c → Deoxyguanosine_c + Triphosphate_c  (cytosol)
   Genes: GenBank_deoxyguanosinetriphosphate_triphosphohydrolase_Clo1313_1321 or GenBank_metal__dependent_phosphohydrolase_HD_sub_domain_Clo1313_2798
   Rhea 15193, 15194, 15195, 15196; KEGG R01856; MetaNetX MNXR3905

47. Nucleoside triphosphate pyrophosphorylase (gtp) (NTPP2), EC 3.6.1.-, 3.6.1.8, 3.6.1.19
   GTP_c + H2O_c → GMP_c + H plus c + PPi_c  (cytosol)
   Genes: GenBank_MazG_family_protein_Clo1313_0245
   Rhea 29391, 29392, 29393, 29394; KEGG R00426; MetaNetX MNXR3897

48. Nucleoside triphosphate pyrophosphorylase (gtp) (NTPP3), EC 3.6.1.12, 3.6.1.65, 3.6.1.9
   dCTP_c + H2O_c → dCMP_c + H plus c + PPi_c  (cytosol)
   Genes: GenBank_MazG_family_protein_Clo1313_0245
   Rhea 22636, 22637, 22638, 22639; KEGG R01668; MetaNetX MNXR97203

49. Cytidylate kinase (dCMP) (CYTK2), EC 2.7.4.14, 2.7.4.25
   ATP_c + dCMP_c → ADP_c + dCDP_c  (cytosol)
   Genes: GenBank_cytidylate_kinase_Clo1313_1512
   Rhea 25094, 25095, 25096, 25097; KEGG R01665; MetaNetX MNXR55188

50. ATP:dCDP phosphotransferase (NDPK7), EC 2.7.4.6
   ATP_c + dCDP_c → ADP_c + dCTP_c  (cytosol)
   Genes: GenBank_Nucleoside__diphosphate_kinase_Clo1313_1508
   Rhea 27678, 27679, 27680, 27681; KEGG R02326; MetaNetX MNXR55764

51. Nucleoside triphosphate pyrophosphorylase (ctp) (NTPP4), EC 3.6.1.65, 3.6.1.8, 3.6.1.9
   CTP_c + H2O_c → CMP_c + H plus c + PPi_c  (cytosol)
   Genes: GenBank_MazG_family_protein_Clo1313_0245
   Rhea 27762, 27763, 27764, 27765; KEGG R00515; MetaNetX MNXR102053

52. 5'-nucleotidase (CMP) (NTD4), EC 3.1.3.5, 3.1.3.91
   H2O_c + CMP_c → Phosphate_c + Cytidine_c  (cytosol)
   Rhea 29367, 29368, 29369, 29370; KEGG R00511; MetaNetX MNXR102034 Closed in the default model.

53. ATP:cytidine 5'-phosphotransferase (CYTDK1), EC 2.7.1.48
   ATP_c + Cytidine_c → ADP_c + CMP_c + H plus c  (cytosol)
   Genes: GenBank_TGS_domain__containing_protein_Clo1313_1891
   Rhea 24674, 24675, 24676, 24677; KEGG R00513; MetaNetX MNXR1376

54. Cytidine kinase (GTP) (CYTDK2), EC 2.7.1.48
   Cytidine_c + GTP_c → CMP_c + GDP_c + H plus c  (cytosol)
   Genes: GenBank_TGS_domain__containing_protein_Clo1313_1891
   Rhea 28162, 28163, 28164, 28165; KEGG R00517; MetaNetX MNXR55181

55. Nucleoside triphosphate pyrophosphorylase (itp) (NTPP9), EC 3.6.1.8, 3.6.1.19, 3.6.1.66
   H2O_c + ITP_c → H plus c + inosine monophosphate (IMP) + PPi_c  (cytosol)
   Genes: GenBank_non__canonical_purine_NTP_pyrophosphatase,_rdgB/HAM1_family_Clo1313_2044
   Rhea 29399, 29400, 29401, 29402; KEGG R00720; MetaNetX MNXR3904

56. ADPribose diphosphatase (ADPRDP), EC 3.6.1.13, 3.6.1.21, 3.6.1.-
   ADPribose_c + H2O_c → AMP_c + 2 H plus c + ribose 5 phosphate c  (cytosol)
   Genes: GenBank_NUDIX_hydrolase_Clo1313_1549
   KEGG R01054; MetaNetX MNXR54983

57. Nucleoside triphosphate pyrophosphorylase (atp) (NTPP6), EC 3.6.1.8, 3.6.1.9
   ATP_c + H2O_c → AMP_c + H plus c + PPi_c  (cytosol)
   Genes: GenBank_MazG_family_protein_Clo1313_0245
   Rhea 14245, 14246, 14247, 14248; KEGG R00087; MetaNetX MNXR102054

58. Nucleoside triphosphate pyrophosphorylase (dttp) (NTPP7), EC 3.6.1.19, 3.6.1.9
   TTP_c + H2O_c → dTMP_c + H plus c + PPi_c  (cytosol)
   Genes: GenBank_MazG_family_protein_Clo1313_0245
   Rhea 28534, 28535, 28536, 28537; KEGG R11323; MetaNetX MNXR97809

59. 5'-nucleotidase (dCMP) (NTD3), EC 3.1.3.5, 3.1.3.89
   dTMP_c + H2O_c → Thymidine_c + Phosphate_c  (cytosol)
   Genes: GenBank_metal_dependent_phosphohydrolase_Clo1313_3022
   Rhea 29363, 29364, 29365, 29366; KEGG R01664; MetaNetX MNXR102033

60. Nucleoside triphosphate pyrophosphorylase (dttp) (NTPP8), EC 3.6.1.8, 3.6.1.9
   TTP_c + H2O_c → dTMP_c + H plus c + PPi_c  (cytosol)
   Genes: GenBank_MazG_family_protein_Clo1313_0245
   Rhea 29395, 29396, 29397, 29398; KEGG R00662; MetaNetX MNXR102055

61. Nucleoside triphosphate pyrophosphorylase (xtp) (NTPP11), EC 3.6.1.-, 3.6.1.66
   H2O_c + XTP_c → 2 H plus c + PPi_c + xanthosin 5-phosphate (XMP)  (cytosol)
   Genes: GenBank_non__canonical_purine_NTP_pyrophosphatase,_rdgB/HAM1_family_Clo1313_2044
   Rhea 28610, 28611, 28612, 28613; KEGG R02720; MetaNetX MNXR3896

62. Nucleoside triphosphate pyrophosphorylase (ditp) (NTPP10), EC 3.6.1.-, 3.6.1.66
   dITP_c + H2O_c → dIMP_c + H plus c + PPi_c  (cytosol)
   Genes: GenBank_non__canonical_purine_NTP_pyrophosphatase,_rdgB/HAM1_family_Clo1313_2044
   Rhea 28342, 28343, 28344, 28345; KEGG R03531; MetaNetX MNXR55792

63. Nucleoside-triphosphatase (GTP) (NTP3), EC 3.6.1.15, 3.6.1.5, 3.6.5.1, 3.6.5.2, 3.6.5.3, 3.6.5.4, 3.6.5.5, 3.6.5.6
   GTP_c + H2O_c → GDP_c + Phosphate_c + H plus c  (cytosol)
   Genes: GenBank_signal_recognition_particle_protein_Clo1313_1452
   Rhea 19669, 19670, 19671, 19672; KEGG R00335; MetaNetX MNXR102043

64. Nucleoside-diphosphate kinase (ATP:dTDP) (NDPK4), EC 2.7.4.6
   ATP_c + dTDP_c → ADP_c + TTP_c  (cytosol)
   Genes: GenBank_Nucleoside__diphosphate_kinase_Clo1313_1508
   Rhea 27682, 27683, 27684, 27685; KEGG R02093; MetaNetX MNXR55761

65. Ribonucleoside triphosphate reductase  CTP (RNTR3), EC 1.17.4.2
   CTP_c + Reduced thioredoxin → dCTP_c + H2O_c + Oxidized thioredoxin  (cytosol)
   Genes: GenBank_anaerobic_ribonucleoside__triphosphate_reductase_Clo1313_1580
   KEGG R02022; MetaNetX MNXR4649

66. Ribonucleoside-diphosphate reductase (CDP) (RNDR3), EC 1.17.4.1
   CDP_c + Reduced thioredoxin → dCDP_c + H2O_c + Oxidized thioredoxin  (cytosol)
   Genes: GenBank_ribonucleoside__diphosphate_reductase,_adenosylcobalamin__dependent_Clo1313_2179
   Rhea 28038, 28039, 28040, 28041; KEGG R02024; MetaNetX MNXR55890

67. Ribonucleoside triphosphate reductase  GTP (RNTR2), EC 1.17.4.2
   GTP_c + Reduced thioredoxin → dGTP_c + H2O_c + Oxidized thioredoxin  (cytosol)
   Genes: GenBank_anaerobic_ribonucleoside__triphosphate_reductase_Clo1313_1580
   KEGG R02020; MetaNetX MNXR4647

68. Ribonucleoside diphosphate reductase  UDP   nuclear (RNDR4), EC 1.17.4.1
   Reduced thioredoxin + UDP_c → dUDP_c + H2O_c + Oxidized thioredoxin  (cytosol)
   Genes: GenBank_ribonucleoside__diphosphate_reductase,_adenosylcobalamin__dependent_Clo1313_2179
   Rhea 28026, 28027, 28028, 28029; KEGG R02018; MetaNetX MNXR55892

69. Ribonucleoside triphosphate reductase (UTP) (RNTR4), EC 1.17.4.2
   Reduced thioredoxin + UTP_c → dUTP_c + H2O_c + Oxidized thioredoxin  (cytosol)
   Genes: GenBank_anaerobic_ribonucleoside__triphosphate_reductase_Clo1313_1580
   KEGG R02023; MetaNetX MNXR4651

Genes: GenBank_adenylate_kinase_Clo1313_0466, GenBank_Nucleoside__diphosphate_kinase_Clo1313_1508, GenBank_uridylate_kinase_Clo1313_1211, GenBank_adenine_phosphoribosyltransferase_Clo1313_0908, GenBank_hypoxanthine_phosphoribosyltransferase_Clo1313_2927, GenBank_guanylate_kinase_Clo1313_0941, GenBank_MazG_family_protein_Clo1313_0245, GenBank_cytidylate_kinase_Clo1313_1512, GenBank_TGS_domain__containing_protein_Clo1313_1891, GenBank_non__canonical_purine_NTP_pyrophosphatase,_rdgB/HAM1_family_Clo1313_2044, GenBank_uracil_phosphoribosyltransferase_Clo1313_0185, GenBank_phosphoribosyltransferase_Clo1313_1262, GenBank_NUDIX_hydrolase_Clo1313_1549, GenBank_protein_of_unknown_function_DUF152_Clo1313_1306, GenBank_purine_nucleoside_phosphorylase_I,_inosine_and_guanosine__specific_Clo1313_1056, GenBank_purine_nucleoside_phosphorylase_Clo1313_2341, GenBank_ribosome_small_subunit__dependent_GTPase_A_Clo1313_1662, GenBank_maf_protein_Clo1313_2144, GenBank_ribosome_small_subunit__dependent_GTPase_A_Clo1313_2278, GenBank_deoxyguanosinetriphosphate_triphosphohydrolase_Clo1313_1321, GenBank_metal__dependent_phosphohydrolase_HD_sub_domain_Clo1313_2798, GenBank_cytidine_deaminase_Clo1313_1145, GenBank_cytidine_deaminase_Clo1313_2348, GenBank_anaerobic_ribonucleoside__triphosphate_reductase_Clo1313_1580, GenBank_ribonucleoside__diphosphate_reductase,_adenosylcobalamin__dependent_Clo1313_2179, GenBank_deoxyuridine_5'__triphosphate_nucleotidohydrolase_Dut_Clo1313_2743, GenBank_thymidylate_synthase_Clo1313_1030, GenBank_deoxycytidine_triphosphate_deaminase_Clo1313_2239, GenBank_thymidylate_kinase_Clo1313_2765, GenBank_metal_dependent_phosphohydrolase_Clo1313_3022, GenBank_pyrimidine__nucleoside_phosphorylase_Clo1313_1545, GenBank_signal_recognition_particle_protein_Clo1313_1452